Reactions with no subsystem in Streptococcus pneumoniae CDC1873 00
Subsystem of AGORA2 Streptococcus pneumoniae CDC1873 00, a genome-scale metabolic model of Streptococcus pneumoniae CDC1873 00, version 2.01. It holds 4 reactions and 5 genes.

- ADP [cytosol] + 4 H+ [extracellular space] + phosphate [cytosol] -> ATP [cytosol] + H2O [cytosol] + 3 H+ [cytosol]. ATP synthase (four protons for one ATP) (EC 3.6.3.14), encoded by unknown gene and SP187300_RS10410 and SP187300_RS10415 and SP187300_RS10400 and SP187300_RS10395 and unknown genes and SP187300_RS10405 and unknown gene.
- H+ + Menaquinol 8 + Trimethylamine N-oxide -> H2O + Menaquinone 8 + trimethylamine in the cytosol. Trimethylamine N-oxide reductase (menaquinol 8) (EC 1.6.6.9), no gene assigned.
- 0.0079397 10-Formyltetrahydrofolate + 0.0079397 2-Demethylmenaquinone 8 + 0.0079397 5-Methyltetrahydrofolate + 0.0079397 acyl carrier protein + 0.0018061 Peptidoglycan polymer (n subunits) + 0.0079397 Adenosylcobalamin + 0.0018061 Anteisoheptadecanoyllipoteichoic acid (n=24), linked, unsubstituted + 0.0018061 Anteisoheptadecanoyllipoteichoic acid (n=24), linked, N-acetyl-D-glucosamine + 0.0018061 Anteisoheptadecanoyllipoteichoic acid (n=24), linked, D-alanine substituted + 0.0018061 Anteisoheptadecanoyllipoteichoic acid (n=24), linked, glucose substituted + 0.26756 L-alanine + 0.0079397 S-Adenosyl-L-methionine + 0.1934 L-arginine + 0.14833 L-asparagine + 0.14833 L-aspartate + 41.2914 ATP + 0.0079397 calcium(2+) + 0.0079397 Chloride + 0.0085871 cardiolipin (tetraoctadecanoyl, n-C18:0) + 0.0085871 cardiolipin (14-methyl-hexadecanoyl, anteiso-C17) + 0.0085871 cardiolipin (15-methyl-hexadecanoyl, iso-C17) + 0.0079397 CoA + 0.0079397 Co2+ + 0.026124 CTP + 0.0079397 Cu2+ + 0.056954 L-cysteine + 0.016233 dATP + 0.010643 dCTP + 0.010643 dGTP + DNA replication + 0.016233 dTTP + 0.0079397 FAD + 0.0079397 Fe2+ + 0.0079397 Fe3+ + 0.261 L-glutamine + 0.261 L-glutamate + 0.40933 Glycine + 0.0018061 glycerol teichoic acid (n=45), linked, unsubstituted + 0.0018061 glycerol teichoic acid (n=45), linked, D-ala substituted + 0.0018061 glycerol teichoic acid (n=45), linked, glucose substituted + 0.0079397 Reduced glutathione + 0.042403 GTP + 41.257 H+ + 0.081948 L-histidine + 0.0018061 Isoheptadecanoyllipoteichoic acid (n=24), linked, unsubstituted + 0.0018061 Isoheptadecanoyllipoteichoic acid (n=24), linked, N-acetyl-D-glucosamine + 0.0018061 Isoheptadecanoyllipoteichoic acid (n=24), linked, D-alanine substituted + 0.0018061 Isoheptadecanoyllipoteichoic acid (n=24), linked, glucose substituted + 0.27043 L-isoleucine + 0.0079397 potassium + 0.34746 L-leucine + 0.3237 L-lysine + 0.1135 L-methionine + 0.0079397 magnesium + 0.0079397 Mn2+ + 0.0079397 Menaquinone 8 + 0.0079397 NAD+ + 0.0079397 NADP+ + 0.0085871 phosphatidylethanolamine (dioctadecanoyl, n-C18:0) + 0.0085871 Phosphatidylethanolamine (14-methyl-hexadecanoyl, anteiso-C17) + 0.0085871 Phosphatidylethanolamine (15-methyl-hexadecanoyl, iso-C17) + 0.0085871 Phosphatidylglycerol (dioctadecanoyl, n-C18:0) + 0.0085871 Phosphatidylglycerol (14-methyl-hexadecanoyl, anteiso-C17) + 0.0085871 Phosphatidylglycerol (15-methyl-hexadecanoyl, iso-C17) + 0.17619 L-phenylalanine + 0.0079397 Protoheme + 0.16103 L-proline + Protein biosynthesis + 0.0079397 Putrescine + 0.0079397 Pyridoxal 5-phosphate + 0.0079397 Ubiquinone-8 + 0.0079397 Riboflavin + RNA transcription + 0.21675 L-serine + 0.0079397 Siroheme + 0.0079397 sulfate + 0.0079397 Spermidine + 0.0018061 Stearoyllipoteichoic acid (n=24), linked, unsubstituted + 0.0018061 Stearoyllipoteichoic acid (n=24), linked, N-acetyl-D-glucosamine + 0.0018061 Stearoyllipoteichoic acid (n=24), linked, D-alanine substituted + 0.0018061 Stearoyllipoteichoic acid (n=24), linked, glucose substituted + 0.0018061 minor teichoic acid (acetylgalactosamine glucose phosphate, n=30) + 0.0079397 5,6,7,8-Tetrahydrofolate + 0.0079397 Thiamine diphosphate + 0.18684 L-threonine + 0.054496 L-tryptophan + 0.11104 L-tyrosine + 0.0018061 Undecaprenyl diphosphate + 0.028225 UTP + 0.30772 L-valine + 0.0079397 Zinc -> 0.0072242 Peptidoglycan polymer (n-1 subunits) + 41.257 ADP + 0.0079397 apoprotein + Produced biomass + 0.0079397 Cobinamide + 0.0079397 5,6-Dimethylbenzimidazole + 45.354 H2O + 41.2491 phosphate + 0.1849 Diphosphate in the cytosol. bio1, no gene assigned.
- 2-Demethylmenaquinol 8 + H+ + Trimethylamine N-oxide -> 2-Demethylmenaquinone 8 + H2O + trimethylamine in the cytosol. Trimethylamine N-oxide reductase (demethylmenaquinol 8) (EC 1.6.6.9), no gene assigned.

Genes: SP187300_RS10410, SP187300_RS10415, SP187300_RS10400, SP187300_RS10395, SP187300_RS10405